Transport [erm, gm] in Saccharomyces cerevisiae S288C
Subsystem of Model Exported from COBRA Toolbox (hongzhonglu/yeast_GEM_multi_omics_analysis), a genome-scale metabolic model of Saccharomyces cerevisiae S288C. It holds 24 reactions.

reaction | equation | compartment | EC | gene rule | PMID
r_3789: diglyceride (1-16:0, 2-16:1) transport, ER membrane-Golgi membrane | diglyceride (1-16:0, 2-16:1) (s_2967) <-> diglyceride (1-16:0, 2-16:1) (s_2996) | cytoplasm | - | - | -
r_3790: diglyceride (1-16:1, 2-16:1) transport, ER membrane-Golgi membrane | diglyceride (1-16:1, 2-16:1) (s_2969) <-> diglyceride (1-16:1, 2-16:1) (s_3000) | cytoplasm | - | - | -
r_3791: diglyceride (1-18:0, 2-16:1) transport, ER membrane-Golgi membrane | diglyceride (1-18:0, 2-16:1) (s_2971) <-> diglyceride (1-18:0, 2-16:1) (s_3004) | cytoplasm | - | - | -
r_3792: diglyceride (1-18:1, 2-16:1) transport, ER membrane-Golgi membrane | diglyceride (1-18:1, 2-16:1) (s_2973) <-> diglyceride (1-18:1, 2-16:1) (s_3008) | cytoplasm | - | - | -
r_3793: diglyceride (1-16:0, 2-18:1) transport, ER membrane-Golgi membrane | diglyceride (1-16:0, 2-18:1) (s_2968) <-> diglyceride (1-16:0, 2-18:1) (s_2998) | cytoplasm | - | - | -
r_3794: diglyceride (1-16:1, 2-18:1) transport, ER membrane-Golgi membrane | diglyceride (1-16:1, 2-18:1) (s_2970) <-> diglyceride (1-16:1, 2-18:1) (s_3002) | cytoplasm | - | - | -
r_3795: diglyceride (1-18:0, 2-18:1) transport, ER membrane-Golgi membrane | diglyceride (1-18:0, 2-18:1) (s_2972) <-> diglyceride (1-18:0, 2-18:1) (s_3006) | cytoplasm | - | - | -
r_3796: diglyceride (1-18:1, 2-18:1) transport, ER membrane-Golgi membrane | diglyceride (1-18:1, 2-18:1) (s_2974) <-> diglyceride (1-18:1, 2-18:1) (s_3010) | cytoplasm | - | - | -
r_3797: phosphatidate (1-16:0, 2-16:1) transport, ER membrane-Golgi membrane | phosphatidate (1-16:0, 2-16:1) (s_2954) <-> phosphatidate (1-16:0, 2-16:1) (s_2993) | cytoplasm | - | - | -
r_3798: phosphatidate (1-16:1, 2-16:1) transport, ER membrane-Golgi membrane | phosphatidate (1-16:1, 2-16:1) (s_2956) <-> phosphatidate (1-16:1, 2-16:1) (s_2999) | cytoplasm | - | - | -
r_3799: phosphatidate (1-18:0, 2-16:1) transport, ER membrane-Golgi membrane | phosphatidate (1-18:0, 2-16:1) (s_2958) <-> phosphatidate (1-18:0, 2-16:1) (s_3003) | cytoplasm | - | - | -
r_3800: phosphatidate (1-18:1, 2-16:1) transport, ER membrane-Golgi membrane | phosphatidate (1-18:1, 2-16:1) (s_2960) <-> phosphatidate (1-18:1, 2-16:1) (s_3007) | cytoplasm | - | - | -
r_3801: phosphatidate (1-16:0, 2-18:1) transport, ER membrane-Golgi membrane | phosphatidate (1-16:0, 2-18:1) (s_2955) <-> phosphatidate (1-16:0, 2-18:1) (s_2997) | cytoplasm | - | - | -
r_3802: phosphatidate (1-16:1, 2-18:1) transport, ER membrane-Golgi membrane | phosphatidate (1-16:1, 2-18:1) (s_2957) <-> phosphatidate (1-16:1, 2-18:1) (s_3001) | cytoplasm | - | - | -
r_3803: phosphatidate (1-18:0, 2-18:1) transport, ER membrane-Golgi membrane | phosphatidate (1-18:0, 2-18:1) (s_2959) <-> phosphatidate (1-18:0, 2-18:1) (s_3005) | cytoplasm | - | - | -
r_3804: phosphatidate (1-18:1, 2-18:1) transport, ER membrane-Golgi membrane | phosphatidate (1-18:1, 2-18:1) (s_2961) <-> phosphatidate (1-18:1, 2-18:1) (s_3009) | cytoplasm | - | - | -
r_3805: 1-phosphatidyl-1D-myo-inositol (1-16:0, 2-16:1) transport, ER membrane-Golgi membrane | 1-phosphatidyl-1D-myo-inositol (1-16:0, 2-16:1) (s_3118) <-> 1-phosphatidyl-1D-myo-inositol (1-16:0, 2-16:1) (s_3358) | cytoplasm | - | - | -
r_3806: 1-phosphatidyl-1D-myo-inositol (1-16:1, 2-16:1) transport, ER membrane-Golgi membrane | 1-phosphatidyl-1D-myo-inositol (1-16:1, 2-16:1) (s_3119) <-> 1-phosphatidyl-1D-myo-inositol (1-16:1, 2-16:1) (s_3362) | cytoplasm | - | - | -
r_3807: 1-phosphatidyl-1D-myo-inositol (1-18:0, 2-16:1) transport, ER membrane-Golgi membrane | 1-phosphatidyl-1D-myo-inositol (1-18:0, 2-16:1) (s_3120) <-> 1-phosphatidyl-1D-myo-inositol (1-18:0, 2-16:1) (s_3364) | cytoplasm | - | - | -
r_3808: 1-phosphatidyl-1D-myo-inositol (1-18:1, 2-16:1) transport, ER membrane-Golgi membrane | 1-phosphatidyl-1D-myo-inositol (1-18:1, 2-16:1) (s_3121) <-> 1-phosphatidyl-1D-myo-inositol (1-18:1, 2-16:1) (s_3366) | cytoplasm | - | - | -
r_3809: 1-phosphatidyl-1D-myo-inositol (1-16:0, 2-18:1) transport, ER membrane-Golgi membrane | 1-phosphatidyl-1D-myo-inositol (1-16:0, 2-18:1) (s_3122) <-> 1-phosphatidyl-1D-myo-inositol (1-16:0, 2-18:1) (s_3368) | cytoplasm | - | - | -
r_3810: 1-phosphatidyl-1D-myo-inositol (1-16:1, 2-18:1) transport, ER membrane-Golgi membrane | 1-phosphatidyl-1D-myo-inositol (1-16:1, 2-18:1) (s_3123) <-> 1-phosphatidyl-1D-myo-inositol (1-16:1, 2-18:1) (s_3370) | cytoplasm | - | - | -
r_3811: 1-phosphatidyl-1D-myo-inositol (1-18:0, 2-18:1) transport, ER membrane-Golgi membrane | 1-phosphatidyl-1D-myo-inositol (1-18:0, 2-18:1) (s_3124) <-> 1-phosphatidyl-1D-myo-inositol (1-18:0, 2-18:1) (s_3372) | cytoplasm | - | - | -
r_3812: 1-phosphatidyl-1D-myo-inositol (1-18:1, 2-18:1) transport, ER membrane-Golgi membrane | 1-phosphatidyl-1D-myo-inositol (1-18:1, 2-18:1) (s_3125) <-> 1-phosphatidyl-1D-myo-inositol (1-18:1, 2-18:1) (s_3374) | cytoplasm | - | - | -